One subsystem of AGORA2 Staphylococcus aureus subsp aureus 21209, a genome-scale metabolic model of Staphylococcus aureus subsp aureus 21209, version 2.01: 6 reactions and 5 genes.

1. Dimethylallyltranstransferase, EC 2.5.1.1
   Dimethylallyl diphosphate + Isopentenyl diphosphate -> Geranyl diphosphate + Diphosphate  (cytosol)
   Genes: unknown gene and SA21209_RS06975 and unknown genes

2. Geranyltranstransferase, EC 2.5.1.10
   Geranyl diphosphate + Isopentenyl diphosphate -> Farnesyl diphosphate + Diphosphate  (cytosol)
   Genes: unknown gene and SA21209_RS06975 and unknown genes

3. farnesyl-diphosphate:farnesyl-diphosphate farnesyltransferase (4,4-diapophytoene forming)
   2 Farnesyl diphosphate -> Dehydrosqualene + 2 Diphosphate  (cytosol)
   Genes: SA21209_RS13510

4. Farnesyltranstransferase, EC 2.5.1.29
   Farnesyl diphosphate + Isopentenyl diphosphate -> 2-trans,6-trans,10-trans-geranylgeranyl diphosphate(3-) + Diphosphate  (cytosol)
   Genes: SA21209_RS04245 or SA21209_RS04255

5. Farnesyltranstransferase (Trans, Trans, Cis-Geranylgeranyl Diphosphate-Generating), EC 2.5.1.-
   Farnesyl diphosphate + Isopentenyl diphosphate -> Diphosphate + trans,trans,cis-Geranylgeranyl diphosphate  (cytosol)
   Genes: SA21209_RS05080

6. (R)-Mevalonate:NADP+ Oxidoreductase (Coa Acylating), EC 1.1.1.34
   CoA + (R)-mevalonate + 2 NADP+ <-> 2 H+ + Hydroxymethylglutaryl-CoA + 2 NADPH  (cytosol)

Genes: SA21209_RS06975, SA21209_RS13510, SA21209_RS04245, SA21209_RS04255, SA21209_RS05080

Subsystem: Cholesterol metabolism